Metabolism of xenobiotics by cytochrome P450 in Staphylococcus lugdunensis
Subsystem of 28035.9 (emmamglass/PATHGENN), a genome-scale metabolic model of Staphylococcus lugdunensis. It holds 20 reactions and 5 genes.
The model file names no subsystems; reactions are grouped by the subsystem or pathway that their identifiers have in BiGG, VMH, KEGG or MetaCyc, so a group may be only a fragment of its pathway.
The model names genes by KEGG entries, such as sas:SAS0873. These are probably homologs, not this organism's own genes.

reaction | equation | compartment | EC | gene rule | PMID
rxn16246_c: glutathione-S-transferase | GSH + 2,3-Epoxyaflatoxin B1 <=> Aflatoxin B1exo-8,9-epoxide-GSH | cytosol | 2.5.1.18 | sas:SAS0873 or abs:AZOBR_p1130155 | -
rxn04895_c: 1,1-Dichloroethylene-Epoxide:Glutathione S-(Chloroepoxyethyl)Transferase [2-(S-Glutathionyl)Acetyl-Chloride-Forming] | 2,2-Dichlorooxirane + GSH <=> 2-(S-Glutathionyl)acetyl chloride + Cl- + H+ | cytosol | 2.5.1.18 | sas:SAS0873 or abs:AZOBR_p1130155 | -
rxn04903_c: Trichloroethene:Glutathione S-(1,2-Dichlorovinyl)Transferase | TCE + GSH <=> DCVG + H+ + Cl- | cytosol | 2.5.1.18 | sas:SAS0873 or abs:AZOBR_p1130155 | -
rxn07181_c: 2-(S-Glutathionyl)Acetyl-Chloride:Glutathione 2-(S-Glutathionyl)Acetyltransferase | GSH + 2-(S-Glutathionyl)acetyl chloride <=> 2-(S-Glutathionyl)acetyl glutathione + H+ + Cl- | cytosol | 2.5.1.18 | sas:SAS0873 or abs:AZOBR_p1130155 | -
rxn04896_c: Chloroacetyl-Chloride:Glutathione S-Chloroacetyltransferase | Chloroacetyl chloride + GSH <=> S-(2-Chloroacetyl)glutathione + H+ + Cl- | cytosol | 2.5.1.18 | sas:SAS0873 or abs:AZOBR_p1130155 | -
rxn04832_c: 1-Nitro-5-Hydroxy-6-Glutathionyl-5,6-Dihydronaphthalene Glutathione-Lyase (Epoxide-Forming) | 1-Nitronaphthalene-5,6-oxide + GSH <=> 1-Nitro-5-hydroxy-6-glutathionyl-5,6-dihydronaphthalene | cytosol | 2.5.1.18 | sas:SAS0873 or abs:AZOBR_p1130155 | -
rxn04830_c: 1-Nitro-7-Hydroxy-8-Glutathionyl-7,8-Dihydronaphthalene Glutathione-Lyase (Epoxide-Forming) | 1-Nitronaphthalene-7,8-oxide + GSH <=> 1-Nitro-7-hydroxy-8-glutathionyl-7,8-dihydronaphthalene | cytosol | 2.5.1.18 | sas:SAS0873 or abs:AZOBR_p1130155 | -
rxn04873_c: 2,3-Dihydro-2-S-Glutathionyl-3-Hydroxy Bromobenzene Glutathione-Lyase (Epoxide-Forming) | Bromobenzene-2,3-oxide + GSH <=> 2,3-Dihydro-2-S-glutathionyl-3-hydroxy bromobenzene | cytosol | 2.5.1.18 | sas:SAS0873 or abs:AZOBR_p1130155 | -
rxn15652_c: 7,8-dihydro-7-hydroxy-8-S-glutathionyl-benzo[a]pyrene hydrolase | Benzo[a]pyrene-cis-7,8-dihydrodiol + GSH <=> 7,8-Dihydro-7-hydroxy-8-S-glutathionyl-benzo[a]pyrene + H2O | cytosol | 2.5.1.18 | sas:SAS0873 or abs:AZOBR_p1130155 | -
rxn04811_c: (1S)-Hydroxy-(2S)-Glutathionyl-1,2-Dihydronaphthalene Glutathione-Lyase (Epoxide-Forming) | (1S,2R)-Naphthalene epoxide + GSH <=> (1S)-Hydroxy-(2S)-glutathionyl-1,2-dihydronaphthalene | cytosol | 2.5.1.18 | sas:SAS0873 or abs:AZOBR_p1130155 | -
rxn04894_c: S-(2,2-Dichloro-1-Hydroxy)Ethyl-Glutathione 2,2-Dichloroacetaldehyde-Lyase (Glutathione-Forming) | 2,2-Dichloroacetaldehyde + GSH <=> S-(2,2-Dichloro-1-hydroxy)ethyl glutathione | cytosol | 2.5.1.18 | sas:SAS0873 or abs:AZOBR_p1130155 | -
rxn04886_c: 4,5-Dihydro-4-Hydroxy-5-S-Glutathionyl-Benzo[A]Pyrene Glutathione-Lyase (Epoxide-Forming) | Benzo[a]pyrene-4,5-oxide + GSH <=> 4,5-Dihydro-4-hydroxy-5-S-glutathionyl-benzo[a]pyrene | cytosol | 2.5.1.18 | sas:SAS0873 or abs:AZOBR_p1130155 | -
rxn31883_c: 2-Bromoacetaldehyde:Glutathione S-(Formylmethyl)Transferase | 2-Bromoacetaldehyde + GSH <=> HBr + S-(Formylmethyl)glutathione + H+ | cytosol | 2.5.1.18 | sas:SAS0873 or abs:AZOBR_p1130155 | -
rxn32152_c: 1,2-Dibromoethane:Glutathione Ethylenetransferase | 1,2-Dibromoethane + GSH <=> Glutathione episulfonium ion + H+ + 2 HBr | cytosol | 2.5.1.18 | sas:SAS0873 or abs:AZOBR_p1130155 | -
rxn04810_c: (1R)-Glutathionyl-(2R)-Hydroxy-1,2-Dihydronaphthalene Glutathione-Lyase (Epoxide-Forming) | GSH + (1S,2R)-Naphthalene epoxide <=> (1R)-Glutathionyl-(2R)-hydroxy-1,2-dihydronaphthalene | cytosol | 2.5.1.18 | sas:SAS0873 or abs:AZOBR_p1130155 | -
rxn04872_c: 3,4-Dihydro-3-Hydroxy-4-S-Glutathionyl Bromobenzene Glutathione-Lyase (Epoxide-Forming) | Bromobenzene-3,4-oxide + GSH <=> 3,4-Dihydro-3-hydroxy-4-S-glutathionyl bromobenzene | cytosol | 2.5.1.18 | sas:SAS0873 or abs:AZOBR_p1130155 | -
rxn04833_c: 1-Nitro-5-Glutathionyl-6-Hydroxy-5,6-Dihydronaphthalene Glutathione-Lyase (Epoxide-Forming) | GSH + 1-Nitronaphthalene-5,6-oxide <=> 1-Nitro-5-glutathionyl-6-hydroxy-5,6-dihydronaphthalene | cytosol | 2.5.1.18 | sas:SAS0873 or abs:AZOBR_p1130155 | -
rxn04809_c: (1R)-Hydroxy-(2R)-Glutathionyl-1,2-Dihydronaphthalene Glutathione-Lyase (Epoxide-Forming) | (1R,2S)-Naphthalene epoxide + GSH <=> (1R)-Hydroxy-(2R)-glutathionyl-1,2-dihydronaphthalene | cytosol | 2.5.1.18 | sas:SAS0873 or abs:AZOBR_p1130155 | -
rxn04831_c: 1-Nitro-7-Glutathionyl-8-Hydroxy-7,8-Dihydronaphthalene Glutathione-Lyase (Epoxide-Forming) | GSH + 1-Nitronaphthalene-7,8-oxide <=> 1-Nitro-7-glutathionyl-8-hydroxy-7,8-dihydronaphthalene | cytosol | 2.5.1.18 | sas:SAS0873 or abs:AZOBR_p1130155 | -
rxn32682_c: Trichloroethanol:NAD+ oxidoreductase | Chloral hydrate + NADH + H+ <=> Trichloroethanol + H2O + NAD | cytosol | 1.1.1.1 | std:SPPN_10495 or slg:SLGD_02225 or reh:H16_B1699 | -

Genes: sas:SAS0873, abs:AZOBR_p1130155, std:SPPN_10495, slg:SLGD_02225, reh:H16_B1699